580026.0 (lanl/friendlyNets): Fatty acid biosynthesis
Organism: Adlercreutzia mucosicola
24 reactions and 9 genes.
The model file names no subsystems; reactions are grouped by the subsystem or pathway that their identifiers have in BiGG, VMH, KEGG or MetaCyc, so a group may be only a fragment of its pathway.

1. (3R)-3-Hydroxybutanoyl-[acyl-carrier-protein] hydro-lyase (rxn05334_c0), EC 2.3.1.85, 2.3.1.86, 4.2.1.58
   (R)-3-Hydroxyoctanoyl-[acyl-carrier protein] <=> (2E)-Octenoyl-[acp] + H2O  (cytosol)
   Genes: WP_235715492.1

2. (3R)-3-Hydroxybutanoyl-[acyl-carrier-protein] hydro-lyase (rxn05329_c0), EC 4.2.1.58
   (R)-3-Hydroxybutanoyl-[acyl-carrier protein] <=> But-2-enoyl-[acyl-carrier protein] + H2O  (cytosol)
   Genes: WP_235715492.1

3. (3R)-3-Hydroxypalmitoyl-[acyl-carrier-protein] hydro-lyase (rxn05335_c0), EC 2.3.1.85, 2.3.1.86, 4.2.1.59
   HMA <=> (2E)-Tetradecenoyl-[acp] + H2O  (cytosol)
   Genes: WP_235715492.1

4. (3R)-3-Hydroxypalmitoyl-[acyl-carrier-protein]:NADP+ oxidoreductase (rxn05336_c0), EC 1.1.1.100, 2.3.1.85, 2.3.1.86
   R-3-hydroxypalmitoyl-acyl-carrierprotein- + NADP <=> 3-oxohexadecanoyl-acp + NADPH  (cytosol)
   Genes: WP_028026671.1

5. (3R)-3-Hydroxydodecanoyl-[acyl-carrier-protein]:NADP+ oxidoreductase (rxn05340_c0), EC 1.1.1.100, 2.3.1.85, 2.3.1.86
   D-3-Hydroxydodecanoyl-[acp] + NADP <=> NADPH + 3-oxododecanoyl-acp  (cytosol)
   Genes: WP_028026671.1

6. (3R)-3-Hydroxydecanoyl-[acyl-carrier-protein]:NADP+ oxidoreductase (rxn05338_c0), EC 1.1.1.100, 2.3.1.85, 2.3.1.86
   (R)-3-Hydroxydecanoyl-[acyl-carrier protein] + NADP <=> 3-oxodecanoyl-acp + NADPH + H+  (cytosol)
   Genes: WP_028026671.1

7. (3R)-3-Hydroxyhexanoyl-[acyl-carrier-protein]:NADP+ oxidoreductase (rxn05337_c0), EC 1.1.1.100, 2.3.1.85, 2.3.1.86
   D-3-Hydroxyhexanoyl-[acp] + NADP <=> NADPH + 3-Oxohexanoyl-[acp]  (cytosol)
   Genes: WP_028026671.1

8. (3R)-3-Hydroxybutanoyl-[acyl-carrier-protein] hydro-lyase (rxn05330_c0), EC 2.3.1.85, 2.3.1.86, 4.2.1.58
   D-3-Hydroxyhexanoyl-[acp] <=> (2E)-Hexenoyl-[acp] + H2O  (cytosol)
   Genes: WP_235715492.1

9. (3R)-3-Hydroxybutanoyl-[acyl-carrier protein]:NADP+ oxidoreductase (rxn05339_c0), EC 1.1.1.100, 2.3.1.85, 2.3.1.86
   NADP + (R)-3-Hydroxybutanoyl-[acyl-carrier protein] <=> NADPH + Acetoacetyl-ACP  (cytosol)
   Genes: WP_028026671.1

10. Palmitate:CoA ligase (AMP-forming) (rxn00947_c0), EC 6.2.1.3
   ATP + CoA + Palmitate => Palmitoyl-CoA + PPi + AMP + H+  (cytosol)
   Genes: WP_028026413.1 or WP_028027071.1

11. (3R)-3-Hydroxytetradecanoyl-[acyl-carrier-protein]:NADP+ oxidoreductase (rxn05342_c0), EC 1.1.1.100, 2.3.1.85, 2.3.1.86
   NADP + HMA <=> NADPH + 3-oxotetradecanoyl-acp  (cytosol)
   Genes: WP_028026671.1

12. (3R)-3-Hydroxybutanoyl-[acyl-carrier-protein] hydro-lyase (rxn05331_c0), EC 2.3.1.85, 2.3.1.86, 4.2.1.58
   D-3-Hydroxydodecanoyl-[acp] <=> (2E)-Dodecenoyl-[acp] + H2O  (cytosol)
   Genes: WP_235715492.1

13. Acetyl-CoA:carbon-dioxide ligase (ADP-forming) (rxn00533_c0), EC 6.4.1.2
   ATP + Acetyl-CoA + H2CO3 => ADP + Phosphate + H+ + Malonyl-CoA  (cytosol)
   Genes: WP_051190926.1

14. Malonyl-CoA:[acyl-carrier-protein] S-malonyltransferase (rxn05465_c0), EC 2.3.1.39, 2.3.1.85, 2.3.1.86
   H+ + Malonyl-CoA + ACP <=> CoA + Malonyl-acyl-carrierprotein-  (cytosol)
   Genes: WP_051190925.1 or WP_028026870.1

15. butyryl-[acyl-carrier protein]:malonyl-[acyl-carrier-protein] C-acyltransferase (decarboxylating) (rxn05346_c0), EC 2.3.1.179, 2.3.1.180, 2.3.1.41
   Butyryl-ACP + Malonyl-acyl-carrierprotein- => 3-Oxohexanoyl-[acp] + CO2 + ACP  (cytosol)
   Genes: WP_035021752.1

16. acetyl-CoA:[acyl-carrier-protein] S-acetyltransferase (rxn05349_c0), EC 2.3.1.179, 2.3.1.180, 2.3.1.38
   Acetyl-CoA + ACP <=> CoA + Acetyl-ACP  (cytosol)
   Genes: WP_028026870.1

17. Acyl-[acyl-carrier-protein]:malonyl-[acyl-carrier-protein] C-acyltransferase (decarboxylating) (rxn05347_c0), EC 2.3.1.179, 2.3.1.180, 2.3.1.41
   Acetyl-ACP + Malonyl-acyl-carrierprotein- => CO2 + Acetoacetyl-ACP + ACP  (cytosol)
   Genes: WP_035021752.1

18. hexanoyl-[acyl-carrier protein]:malonyl-[acyl-carrier-protein] C-acyltransferase (decarboxylating) (rxn05350_c0), EC 2.3.1.179, 2.3.1.180, 2.3.1.41
   Hexanoyl-ACP + H+ + Malonyl-acyl-carrierprotein- => 3-oxooctanoyl-acp + CO2 + ACP  (cytosol)
   Genes: WP_035021752.1

19. (3R)-3-Hydroxyoctanoyl-[acyl-carrier-protein]:NADP+ oxidoreductase (rxn05341_c0), EC 1.1.1.100, 2.3.1.85, 2.3.1.86
   NADP + (R)-3-Hydroxyoctanoyl-[acyl-carrier protein] <=> NADPH + H+ + 3-oxooctanoyl-acp  (cytosol)
   Genes: WP_028026671.1

20. FabH (rxn08766_c0), EC 2.3.1.180
   Acetyl-CoA + Malonyl-acyl-carrierprotein- => Acetoacetyl-ACP + CoA + CO2  (cytosol)
   Genes: WP_028026668.1

21. Decanoyl-[acyl-carrier protein]:malonyl-[acyl-carrier-protein] C-acyltransferase (decarboxylating) (rxn05348_c0), EC 2.3.1.179, 2.3.1.180, 2.3.1.41
   Decanoyl-ACP + Malonyl-acyl-carrierprotein- => 3-oxododecanoyl-acp + CO2 + ACP  (cytosol)
   Genes: WP_035021752.1

22. dodecanoyl-[acyl-carrier-protein]:malonyl-[acyl-carrier-protein] C-acyltransferase (decarboxylating) (rxn05345_c0), EC 2.3.1.179, 2.3.1.180, 2.3.1.41
   Dodecanoyl-ACP + Malonyl-acyl-carrierprotein- => 3-oxotetradecanoyl-acp + CO2 + ACP  (cytosol)
   Genes: WP_035021752.1

23. Tetradecanoyl-[acyl-carrier protein]:malonyl-[acyl-carrier-protein] C-acyltransferase (decarboxylating) (rxn05344_c0), EC 2.3.1.179, 2.3.1.180, 2.3.1.41
   Myristoyl-ACP + Malonyl-acyl-carrierprotein- => CO2 + 3-oxohexadecanoyl-acp + ACP  (cytosol)
   Genes: WP_035021752.1

24. Octanoyl-[acyl-carrier protein]:malonyl-[acyl-carrier-protein] C-acyltransferase (decarboxylating) (rxn05343_c0), EC 2.3.1.179, 2.3.1.180, 2.3.1.41
   Octanoyl-ACP + Malonyl-acyl-carrierprotein- => CO2 + 3-oxodecanoyl-acp + ACP  (cytosol)
   Genes: WP_035021752.1